One subsystem of reduced_model_ZeLa_P4_Bio144 (LewisLabUCSD/iCHO3K), a genome-scale metabolic model of an organism or community that the file does not name: 34 reactions and 38 genes.

- 5-hydroperoxy-6-trans-8,11,14-cis-eicosatetraenoate → h2o + leukotriene a4 cytosol in the cytosol. Arachidonate 5-lipoxygenase (EC 1.13.11.34), encoded by Alox5.
- h2o + leukotriene a4 cytosol → 5,12-dihydroxy-6,8,10,14-eicosatetraenoic acid in the cytosol. Leukotriene A-4 hydrolase (EC 3.3.2.6), encoded by Lta4h.
- H+ + o2 + NADPH + 5,12-dihydroxy-6,8,10,14-eicosatetraenoic acid ⇌ h2o + NADP+ + w-hydroxyl leukotriene b4 in the cytosol. GapFill-R03866, encoded by LOC100755384 or LOC100761725 or LOC100773031 or LOC100773326 or LOC100774306 or LOC100774594.
- NAD+ + w-hydroxyl leukotriene b4 ⇌ H+ + NADH + 20-oxo-leukotriene b4 in the cytosol. Alcohol Dehydrogenase, encoded by Adhfe1 or LOC100767061 or Adh7 or Adh5 or LOC100767633.
- h2o + NAD+ + 20-oxo-leukotriene b4 ⇌ 2 H+ + NADH + w-carboxy leukotriene b4 in the cytosol. RE3012, encoded by Aldh9a1 or LOC100757371.
- H+ + NADPH + w-carboxy leukotriene b4 ⇌ NADP+ + 20-cooh-10,11-dihydro-ltb4 in the cytosol. RE3597, no gene assigned.
- 10,11-dihydro-20-trihydroxy-leukotriene b4 ⇌ H+ + h2o + 20-cooh-10,11-dihydro-ltb4 in the cytosol. RE3437, no gene assigned.
- NAD+ + 5,12-dihydroxy-6,8,10,14-eicosatetraenoic acid ⇌ H+ + NADH + 12-oxo-leukotriene b4 in the cytosol. RE3010, encoded by Chcr2 or LOC100752270 or Chcr1 or Cbr3.
- H+ + NADPH + 12-oxo-leukotriene b4 ⇌ NADP+ + 10,11-dihydro-12-oxo-ltb4 in the cytosol. RE3430, no gene assigned.
- H+ + NADPH + 10,11-dihydro-12-oxo-ltb4 ⇌ NADP+ + 10,11-dihydro-leukotriene b4 in the cytosol. RE3432, encoded by Chcr2 or LOC100752270 or Chcr1 or Cbr3.
- 10,11-dihydro-leukotriene b4 ⇌ 10,11-dihydro-12-epi-leukotriene b4 in the cytosol. RE3431, no gene assigned.
- H+ + o2 + NADPH + 10,11-dihydro-12-epi-leukotriene b4 → h2o + NADP+ + 20-oh-10,11-dihydro-leukotriene b4 in the cytosol. RE3434, no gene assigned.
- H+ + o2 + NADPH + 20-oh-10,11-dihydro-leukotriene b4 → h2o + NADP+ + 10,11-dihydro-20-dihydroxy-ltb4 in the cytosol. RE3436, no gene assigned.
- H+ + o2 + NADPH + 10,11-dihydro-20-dihydroxy-ltb4 → h2o + NADP+ + 10,11-dihydro-20-trihydroxy-leukotriene b4 in the cytosol. RE3435, no gene assigned.
- NADP+ + 10,11-dihydro-12-epi-leukotriene b4 ⇌ H+ + NADPH + 10,11-dihydro-12-oxo-ltb4 in the cytosol. Carbonyl Reductase (NADPH), encoded by LOC100771290 or Cbr3.
- NADP+ + 5,12-dihydroxy-6,8,10,14-eicosatetraenoic acid → H+ + NADPH + 12-oxo-leukotriene b4 in the cytosol. NADP-Dependent Leukotriene B4 12-Hydroxydehydrogenase, encoded by Ptgr1.
- reduced glutathione + leukotriene a4 cytosol → leukotriene c4 er in the endoplasmic reticulum. Leukotriene C4 synthase (EC 4.4.1.20), encoded by Mgst2 or Mgst3 or Mgst1.
- h2o + leukotriene c4 er ⇌ l-glutamate(1-) + leukotriene d4 er in the endoplasmic reticulum. Gamma-glutamyltransferase 5 (EC 3.4.19.14), encoded by Ggt5.
- NAD+ + leukotriene b4(1-) ⇌ H+ + NADH + 12-oxo-leukotriene b4 in the mitochondrion. RE3010, encoded by LOC100771290.
- H+ + NADPH + 10,11-dihydro-12-oxo-ltb4 ⇌ NADP+ + 10,11-dihydro-12-epi-leukotriene b4 in the mitochondrion. RE3432, encoded by LOC100771290.
- CoA + atp c10h12n5o13p3 + 10,11-dihydro-12-epi-leukotriene b4 ⇌ amp c10h12n5o7p + diphosphate + 10,11-dihydro-ltb4-coa in the mitochondrion. RE3446, encoded by Acsl6 or Acsl5 or Acsl3 or Acsl1 or Acsl4.
- CoA + atp c10h12n5o13p3 + 10,11-dihydro-leukotriene b4 ⇌ amp c10h12n5o7p + diphosphate + 10,11-dihydro-ltb4-coa in the mitochondrion. Long-Chain-Fatty-Acid Coenzyme A Ligase, encoded by Acsl4 or Acsbg1 or Acsl3 or Acsbg2 or Slc27a2 or Acsl1 or Acsl6 or Acsl5.
- H+ + NADPH + 10,11-dihydro-12-oxo-ltb4 ⇌ NADP+ + 10,11-dihydro-12-epi-leukotriene b4 in the peroxisome. RE3432, encoded by LOC100771290.
- CoA + atp c10h12n5o13p3 + 10,11-dihydro-12-epi-leukotriene b4 ⇌ diphosphate + amp c10h12n5o7p + 10,11-dihydro-ltb4-coa in the peroxisome. RE3446, encoded by Acsl6 or Acsl3 or Acsl1 or Acsl4 or Slc27a2 or Acsl5.
- CoA + atp c10h12n5o13p3 + 10,11-dihydro-leukotriene b4 ⇌ diphosphate + amp c10h12n5o7p + 10,11-dihydro-ltb4-coa in the peroxisome. Long-Chain-Fatty-Acid Coenzyme A Ligase, encoded by Acsl4 or Acsbg1 or Acsl3 or Acsbg2 or Slc27a2 or Acsl1 or Acsl6 or Acsl5.
- pgh3 ⇌ prostaglandin e3 in the cytosol. RE3496, no gene assigned.
- pgh3 ⇌ prostaglandin e3 in the nucleus. RE3496, encoded by Ptges3.
- NADP+ + leukotriene b4(1-) → H+ + NADPH + 12-oxo-leukotriene b4 in the mitochondrion. Carbonyl Reductase (NADPH), encoded by Cbr3.
- H+ + NADPH + 10,11-dihydro-12-oxo-ltb4 → NADP+ + 10,11-dihydro-leukotriene b4 in the mitochondrion. Carbonyl Reductase (NADPH), encoded by Cbr3.
- H+ + NADPH + 10,11-dihydro-12-oxo-ltb4 → NADP+ + 10,11-dihydro-leukotriene b4 in the peroxisome. Carbonyl Reductase (NADPH), encoded by Cbr3.
- NAD+ + thromboxane-b2 → H+ + NADH + 11-Dehydro-thromboxane B2 in the cytosol. NAD Dependent 11-Hydroxythromboxane B2 Dehydrogenase, encoded by LOC100757658 or Aldh7a1 or Aldh9a1 or Aldh1b1.
- H+ + NADPH + prostaglandin e2 → NADP+ + prostaglandin f2alpha in the cytosol. Carbonyl reductase [NADPH] 1 (EC 1.1.1.189), encoded by Chcr2 or LOC100752270 or Chcr1 or LOC100753466.
- NAD+ + prostaglandin f2alpha → H+ + NADH + prostaglandin h2 in the cytosol. HMR 1325, no gene assigned.
- prostaglandin h2 → prostaglandin e2 in the cytosol. Prostaglandin-E Synthase (EC 5.3.99.3), encoded by Ptges3.

Subsystem: EICOSANOID METABOLISM